Alanine and Aspartate Metabolism in an organism or community that the file does not name
Subsystem of iBmic (maureencarey/paradigm), a genome-scale metabolic model of an organism or community that the file does not name. It holds 4 reactions and 1 gene.
The model file names no subsystems; reactions are grouped by the subsystem or pathway that their identifiers have in BiGG, VMH, KEGG or MetaCyc, so a group may be only a fragment of its pathway.

1. Aspartate transaminase (ASPTA), EC 2.6.1.1
   2-Oxoglutarate + L-Aspartate -> L-Glutamate + Oxaloacetate  (cytoplasm)

2. Asparagine synthase (glutamine-hydrolysing) (ASNS1), EC 6.3.5.4
   L-Aspartate + ATP + L-Glutamine + H2O -> AMP + L-Asparagine + L-Glutamate + H+ + Diphosphate  (cytoplasm)

3. Aspartyl-tRNA(Asn) amidotransferase (ASNTRAT), EC 6.3.5.6
   L-Aspartyl-tRNA(Asn) + ATP + L-Glutamine + H2O -> ADP + L-Asparaginyl-tRNA(Asn) + L-Glutamate + H+ + Phosphate  (cytoplasm)

4. Alanine racemase (ALAR), EC 5.1.1.1
   L-Alanine -> D-Alanine  (cytoplasm)
   Genes: BMR1_02g02770